Escherichia coli str. K-12 substr. MG1655 (macsbio/efmviz): Transport, Outer Membrane Porin (part 1 of 2)
Organism: Escherichia coli
248 reactions and 5 genes.

- (R)-Propane-1,2-diol [extracellular space] <=> (R)-Propane-1,2-diol [periplasm]. (R)-Propane-1,2-diol transport via diffusion (extracellular to periplasm), encoded by ompC or ompF or ompN or phoE.
- (S)-Propane-1,2-diol [extracellular space] <=> (S)-Propane-1,2-diol [periplasm]. (S)-Propane-1,2-diol transport via diffusion (extracellular to periplasm), encoded by ompC or ompF or ompN or phoE.
- 2',3'-Cyclic AMP [extracellular space] <=> 2',3'-Cyclic AMP [periplasm]. 23cAMP transport via diffusion (extracellular to periplasm), encoded by phoE or ompC or ompN or ompF.
- 2',3'-Cyclic CMP [extracellular space] <=> 2',3'-Cyclic CMP [periplasm]. 23cCMP transport via diffusion (extracellular to periplasm), encoded by ompN or ompF or phoE or ompC.
- 2',3'-Cyclic GMP [extracellular space] <=> 2',3'-Cyclic GMP [periplasm]. 23cGMP transport via diffusion (extracellular to periplasm), encoded by ompN or phoE or ompC or ompF.
- 2',3'-Cyclic UMP [extracellular space] <=> 2',3'-Cyclic UMP [periplasm]. 23cUMP transport via diffusion (extracellular to periplasm), encoded by ompC or ompF or ompN or phoE.
- 2,3-diaminopropionate [extracellular space] <=> 2,3-diaminopropionate [periplasm]. 2,3-diaminopropionate transport via diffusion, encoded by ompC or ompF or ompN or phoE.
- Meso-2,6-Diaminoheptanedioate [extracellular space] <=> Meso-2,6-Diaminoheptanedioate [periplasm]. Meso-2,6-Diaminoheptanedioate transport via diffusion (extracellular to periplasm), encoded by ompN or phoE or ompC or ompF.
- 3,4-Dihydroxyphenylacetaldehyde [extracellular space] <=> 3,4-Dihydroxyphenylacetaldehyde [periplasm]. Dihydroxyphenylacetaldehyde transport via diffusion (extracellular to periplasm), encoded by ompC or phoE or ompN or ompF.
- 3 AMP [extracellular space] <=> 3 AMP [periplasm]. 3AMP transport via diffusion (extracellular to periplasm), encoded by ompN or ompF or phoE or ompC.
- 3 CMP [extracellular space] <=> 3 CMP [periplasm]. 3CMP transport via diffusion (extracellular to periplasm), encoded by ompN or ompF or ompC or phoE.
- Guanosine 3 phosphate [extracellular space] <=> Guanosine 3 phosphate [periplasm]. 3GMP transport via diffusion (extracellular to periplasm), encoded by ompF or ompC or phoE or ompN.
- L-alanine-D-glutamate-meso-2,6-diaminoheptanedioate [extracellular space] <=> L-alanine-D-glutamate-meso-2,6-diaminoheptanedioate [periplasm]. LalaDgluMdap (tripeptide) transport via diffusion (extracellular to periplasm), encoded by ompC or ompF or ompN or phoE.
- 3 UMP [extracellular space] <=> 3 UMP [periplasm]. 3UMP transport via diffusion (extracellular to periplasm), encoded by ompN or phoE or ompC or ompF.
- 4-Hydroxyphenylacetaldehyde [extracellular space] <=> 4-Hydroxyphenylacetaldehyde [periplasm]. 4-hydroxyphenylacetaldehyde transport via diffusion (extracellular to periplasm), encoded by phoE or ompC or ompN or ompF.
- L-alanine-D-glutamate-meso-2,6-diaminoheptanedioate-D-alanine [extracellular space] <=> L-alanine-D-glutamate-meso-2,6-diaminoheptanedioate-D-alanine [periplasm]. LalaDgluMdapDala (pentapeptide) transport via diffusion (extracellular to periplasm), encoded by phoE or ompN or ompC or ompF.
- 5-Dehydro-D-gluconate [extracellular space] <=> 5-Dehydro-D-gluconate [periplasm]. 5-Dehydro-D-gluconate transport via diffusion (extracellular to periplasm), encoded by ompN or ompF or phoE or ompC.
- 4-Aminobutanoate [extracellular space] <=> 4-Aminobutanoate [periplasm]. 4-aminobutyrate transport via diffusion (extracellular to periplasm), encoded by ompN or ompF or phoE or ompC.
- Acetoacetate [extracellular space] <=> Acetoacetate [periplasm]. Acetoacetate transport via diffusion (extracellular to periplasm), encoded by ompN or phoE or ompC or ompF.
- Acetaldehyde [extracellular space] <=> Acetaldehyde [periplasm]. Acetaldehyde transport via diffusion (extracellular to periplasm), encoded by ompC or ompF or phoE or ompN.
- N-Acetyl-D-galactosamine 1-phosphate [extracellular space] <=> N-Acetyl-D-galactosamine 1-phosphate [periplasm]. N-acetyl-D-galactosamine 1-phosphate transport via diffusion (extracellular to periplasm), encoded by ompC or ompF or ompN or phoE.
- N-Acetyl-D-galactosamine [extracellular space] <=> N-Acetyl-D-galactosamine [periplasm]. N-acetyl-D-galactosamine transport via diffusion (extracellular to periplasm), encoded by phoE or ompN or ompC or ompF.
- N-Acetyl-D-glucosamine 1-phosphate [extracellular space] <=> N-Acetyl-D-glucosamine 1-phosphate [periplasm]. N-acetyl-D-glucosamine 1-phosphate transport via diffusion (extracellular to periplasm), encoded by ompN or ompF or ompC or phoE.
- N-Acetyl-D-glucosamine [extracellular space] <=> N-Acetyl-D-glucosamine [periplasm]. N-Acetyl-D-glucosamine transport via diffusion (extracellular to periplasm), encoded by ompC or ompF or phoE or ompN.
- N-Acetyl-D-mannosamine [extracellular space] <=> N-Acetyl-D-mannosamine [periplasm]. N-acetyl-D-mannosamine transport via diffusion (extracellular to periplasm), encoded by ompN or ompF or ompC or phoE.
- N-Acetylmuramate [extracellular space] => N-Acetylmuramate [periplasm]. N-acetylmuramate transport via diffusion (extracellular to periplasm), encoded by ompN or ompF or ompC or phoE.
- O-Acetyl-L-serine [extracellular space] <=> O-Acetyl-L-serine [periplasm]. O-Acetyl-L-serine transport via diffusion (extracellular to periplasm), encoded by ompC or ompF or ompN or phoE.
- Acetate [extracellular space] <=> Acetate [periplasm]. Acetate transport via diffusion (extracellular to periplasm), encoded by ompC or ompF or ompN or phoE.
- Adenine [extracellular space] <=> Adenine [periplasm]. Adenine transport via diffusion (extracellular to periplasm), encoded by phoE or ompC or ompN or ompF.
- Agmatine [extracellular space] <=> Agmatine [periplasm]. Agmatine transport via diffusion (extracellular to periplasm), encoded by phoE or ompC or ompN or ompF.
- 2-Oxoglutarate [extracellular space] <=> 2-Oxoglutarate [periplasm]. Alpha-ketoglutarate transport via diffusion (extracellular to periplasm), encoded by ompN or ompF or ompC or phoE.
- D-Alanyl-D-alanine [extracellular space] <=> D-Alanyl-D-alanine [periplasm]. D-alanyl-D-alanine (DalaDala) transport via diffusion (extracellular to periplasm), encoded by phoE or ompC or ompN or ompF.
- L-Alanine [extracellular space] <=> L-Alanine [periplasm]. L-alanine transport via diffusion (extracellular to periplasm), encoded by ompC or ompF or ompN or phoE.
- Allantoin [extracellular space] <=> Allantoin [periplasm]. Allantoin transport via diffusion (extracellular to periplasm), encoded by phoE or ompC or ompN or ompF.
- D-Allose [extracellular space] <=> D-Allose [periplasm]. Allose transport via diffusion (extracellular to periplasm), encoded by phoE or ompC or ompN or ompF.
- AMP [extracellular space] <=> AMP [periplasm]. AMP transport via diffusion (extracellular to periplasm), encoded by ompN or phoE or ompC or ompF.
- N-Acetyl-D-glucosamine(anhydrous)N-Acetylmuramic acid [extracellular space] <=> N-Acetyl-D-glucosamine(anhydrous)N-Acetylmuramic acid [periplasm]. GlcNAc-anhMurNAc transport via diffusion (extracellular to periplasm), encoded by ompC or ompF or ompN or phoE.
- L-Arabinose [extracellular space] <=> L-Arabinose [periplasm]. L-arabinose transport via diffusion (extracellular to periplasm), encoded by ompC or phoE or ompN or ompF.
- L-Arginine [extracellular space] <=> L-Arginine [periplasm]. L-arginine transport via diffusion (extracellular to periplasm), encoded by ompC or phoE or ompN or ompF.
- L-Ascorbate [extracellular space] <=> L-Ascorbate [periplasm]. L-ascorbate transport via diffusion (extracellular to periplasm), encoded by ompC or phoE or ompN or ompF.
- L-Asparagine [extracellular space] <=> L-Asparagine [periplasm]. L-asparagine transport via diffusion (extracellular to periplasm), encoded by ompN or ompF or ompC or phoE.
- Arsenite [extracellular space] <=> Arsenite [periplasm]. Arsenite transport via diffusion (extracellular to periplasm), encoded by ompC or phoE or ompN or ompF.
- L-Aspartate [extracellular space] <=> L-Aspartate [periplasm]. L-aspartate transport via diffusion (extracellular to periplasm), encoded by ompC or phoE or ompN or ompF.
- Beta-Alanine [extracellular space] <=> Beta-Alanine [periplasm]. Beta-alanine transport via diffusion (extracellular to periplasm), encoded by ompN or ompF or ompC or phoE.
- Butanesulfonate [extracellular space] <=> Butanesulfonate [periplasm]. Butanesulfonate transport via diffusion (extracellular to periplasm), encoded by ompC or ompF or phoE or ompN.
- Butyrate (n-C4:0) [extracellular space] <=> Butyrate (n-C4:0) [periplasm]. Butyrate transport via diffusion (extracellular to periplasm), encoded by ompN or ompF or ompC or phoE.
- Calcium [extracellular space] <=> Calcium [periplasm]. Calcium (Ca+2) transport via diffusion (extracellular to periplasm) (EC 3.6.3.8), encoded by ompC or phoE or ompN or ompF.
- Cadmium [extracellular space] <=> Cadmium [periplasm]. Cadmium (Cd+2) transport via diffusion (extracellular to periplasm), encoded by ompC or phoE or ompN or ompF.
- Cys Gly [extracellular space] <=> Cys Gly [periplasm]. L-Cysteinylglycine transport via diffusion (extracellular to periplasm), encoded by ompC or ompF or ompN or phoE.
- Choline [extracellular space] <=> Choline [periplasm]. Choline transport via diffusion (extracellular to periplasm), encoded by ompC or phoE or ompN or ompF.
- Citrate [extracellular space] <=> Citrate [periplasm]. Citrate transport via diffusion (extracellular to periplasm), encoded by ompN or ompF or ompC or phoE.
- Chloride [extracellular space] <=> Chloride [periplasm]. Chloride (Cl-1) transport via diffusion (extracellular to periplasm), encoded by ompC or ompF or ompN or phoE.
- CMP [extracellular space] <=> CMP [periplasm]. CMP transport via diffusion (extracellular to periplasm), encoded by ompN or ompF or phoE or ompC.
- CO2 [extracellular space] <=> CO2 [periplasm]. CO2 transport via diffusion (extracellular to periplasm), encoded by ompC or ompF or ompN or phoE.
- Co2+ [extracellular space] <=> Co2+ [periplasm]. Cobalt (Co+2) transport via diffusion (extracellular to periplasm), encoded by phoE or ompN or ompC or ompF.
- L-Carnitine [extracellular space] <=> L-Carnitine [periplasm]. L-carnitine transport via diffusion (extracellular to periplasm), encoded by ompC or ompF or ompN or phoE.
- Cytosine [extracellular space] <=> Cytosine [periplasm]. Cytosine transport via diffusion (extracellular to periplasm), encoded by ompF or phoE or ompC or ompN.
- Copper [extracellular space] <=> Copper [periplasm]. Copper (Cu+2) transport via diffusion (extracellular to periplasm), encoded by ompN or ompF or phoE or ompC.
- Cu+ [extracellular space] <=> Cu+ [periplasm]. Copper (Cu+1) transport via diffusion (extracellular to periplasm), encoded by ompN or ompF or phoE or ompC.
- Hydrogen cyanide [extracellular space] <=> Hydrogen cyanide [periplasm]. Cyanide transport via diffusion (extracellular to periplasm), encoded by ompC or ompF or ompN or phoE.
- Cyanate [extracellular space] <=> Cyanate [periplasm]. Cyanate transport via diffusion (extracellular to periplasm), encoded by ompC or ompF or ompN or phoE.
- D-Cysteine [extracellular space] <=> D-Cysteine [periplasm]. D-cysteine transport via diffusion (extracellular to periplasm), encoded by phoE or ompN or ompC or ompF.
- L-Cysteine [extracellular space] <=> L-Cysteine [periplasm]. L-cysteine transport via diffusion (extracellular to periplasm), encoded by ompC or ompF or phoE or ompN.
- Cytidine [extracellular space] <=> Cytidine [periplasm]. Cytidine transport via diffusion (extracellular to periplasm), encoded by phoE or ompC or ompN or ompF.
- D-Alanine [extracellular space] <=> D-Alanine [periplasm]. D-Alanine transport via diffusion (extracellular to periplasm), encoded by ompC or ompF or phoE or ompN.
- DAMP [extracellular space] <=> DAMP [periplasm]. DAMP transport via diffusion (extracellular to periplasm), encoded by ompC or ompF or phoE or ompN.
- 1,5-Diaminopentane [extracellular space] <=> 1,5-Diaminopentane [periplasm]. 1,5-Diaminopentane transport via diffusion (extracellular to periplasm), encoded by ompN or phoE or ompC or ompF.
- Decanoate (n-C10:0) [extracellular space] <=> Decanoate (n-C10:0) [periplasm]. Decanoate transport via diffusion (extracellular to periplasm), encoded by ompN or phoE or ompC or ompF.
- DCMP [extracellular space] <=> DCMP [periplasm]. DCMP transport via diffusion (extracellular to periplasm), encoded by ompN or phoE or ompC or ompF.
- 2-Dehydro-3-deoxy-D-gluconate [extracellular space] <=> 2-Dehydro-3-deoxy-D-gluconate [periplasm]. 2-dehydro-3-deoxy-D-gluconate transport via diffusion (extracellular to periplasm), encoded by phoE or ompN or ompC or ompF.
- DGMP [extracellular space] <=> DGMP [periplasm]. DGMP transport via diffusion (extracellular to periplasm), encoded by ompN or ompF or ompC or phoE.
- Deoxyguanosine [extracellular space] <=> Deoxyguanosine [periplasm]. Deoxyguanosine transport via diffusion (extracellular to periplasm), encoded by ompC or ompF or ompN or phoE.
- Dihydroxyacetone [extracellular space] <=> Dihydroxyacetone [periplasm]. Dihydroxyacetone transport via diffusion (extracellular to periplasm), encoded by ompC or ompF or phoE or ompN.
- DIMP C10H12N4O7P [extracellular space] <=> DIMP C10H12N4O7P [periplasm]. DIMP transport via diffusion (extracellular to periplasm), encoded by ompF or ompC or phoE or ompN.
- Deoxyinosine [extracellular space] <=> Deoxyinosine [periplasm]. Deoxyinosine transport via diffusion (extracellular to periplasm), encoded by phoE or ompN or ompC or ompF.
- Dimethyl sulfoxide [extracellular space] <=> Dimethyl sulfoxide [periplasm]. Dimethyl sulfoxide transport via diffusion (extracellular to periplasm), encoded by ompF or ompC or ompN or phoE.
- Dimethyl sulfide [extracellular space] <=> Dimethyl sulfide [periplasm]. Dimethyl sulfide transport via diffusion (extracellular to periplasm), encoded by ompC or ompF or phoE or ompN.
- Dopamine [extracellular space] <=> Dopamine [periplasm]. Dopamine transport via diffusion (extracellular to periplasm), encoded by ompC or phoE or ompN or ompF.
- D-Serine [extracellular space] <=> D-Serine [periplasm]. D-serine transport via diffusion (extracellular to periplasm), encoded by ompC or ompF or phoE or ompN.
- DTMP [extracellular space] <=> DTMP [periplasm]. DTMP transport via diffusion (extracellular to periplasm), encoded by phoE or ompC or ompN or ompF.
- DUMP [extracellular space] <=> DUMP [periplasm]. DUMP transport via diffusion (extracellular to periplasm), encoded by phoE or ompN or ompC or ompF.
- D-Lactate [extracellular space] <=> D-Lactate [periplasm]. D-lactate transport via diffusion (extracellular to periplasm), encoded by ompC or phoE or ompN or ompF.
- Ethanolamine [extracellular space] <=> Ethanolamine [periplasm]. Ethanolamine transport via diffusion (extracellular), encoded by ompC or ompF or ompN or phoE.
- Ethanesulfonate [extracellular space] <=> Ethanesulfonate [periplasm]. Ethanesulfonate transport via diffusion (extracellular to periplasm), encoded by phoE or ompN or ompC or ompF.
- Ethanol [extracellular space] <=> Ethanol [periplasm]. Ethanol transport via diffusion (extracellular to periplasm), encoded by ompC or ompF or phoE or ompN.
- D-Fructose 6-phosphate [extracellular space] <=> D-Fructose 6-phosphate [periplasm]. Fructose 6-phosphate transport via diffusion (extracellular to periplasm), encoded by phoE or ompC or ompN or ompF.
- Formaldehyde [extracellular space] <=> Formaldehyde [periplasm]. Formaldehyde transport via diffusion (extracellular to periplasm), encoded by ompC or ompF or ompN or phoE.
- Fe2+ [extracellular space] <=> Fe2+ [periplasm]. Iron (II) transport via diffusion (extracellular to periplasm), encoded by ompF or ompN or phoE or ompC.
- Iron (Fe3+) [extracellular space] <=> Iron (Fe3+) [periplasm]. Iron (III) transport via diffusion (extracellular to periplasm), encoded by phoE or ompC or ompN or ompF.
- Formate [extracellular space] <=> Formate [periplasm]. Formate transport via diffusion (extracellular to periplasm), encoded by ompN or phoE or ompC or ompF.
- Fructoselysine [extracellular space] <=> Fructoselysine [periplasm]. Fructoselysine transporter via diffusion (extracellular), encoded by ompN or phoE or ompC or ompF.
- D-Fructuronate [extracellular space] <=> D-Fructuronate [periplasm]. D-fructuronate transport via diffusion (extracellular), encoded by ompC or ompF or phoE or ompN.
- D-Fructose [extracellular space] <=> D-Fructose [periplasm]. D-fructose transport via diffusion (extracellular to periplasm), encoded by ompN or phoE or ompC or ompF.
- L-Fucose [extracellular space] <=> L-Fucose [periplasm]. L-fucose transport via diffusion (extracellular to periplasm), encoded by ompN or ompF or ompC or phoE.
- Fumarate [extracellular space] <=> Fumarate [periplasm]. Fumarate transport via diffusion (extracellular to periplasm), encoded by ompN or ompF or ompC or phoE.
- D-Glucose 1-phosphate [extracellular space] <=> D-Glucose 1-phosphate [periplasm]. D-glucose 1-phosphate transport via diffusion, encoded by ompC or phoE or ompN or ompF.
- Sn-Glycero-3-phosphocholine [extracellular space] <=> Sn-Glycero-3-phosphocholine [periplasm]. Glycero-3-phosphocholine transport via diffusion (extracellular to periplasm), encoded by ompN or ompF or ompC or phoE.
- Sn-Glycero-3-phosphoethanolamine [extracellular space] <=> Sn-Glycero-3-phosphoethanolamine [periplasm]. Glycero-3-phosphoethanolamine transport via diffusion (extracellular to periplasm), encoded by phoE or ompN or ompF or ompC.
- Glycerophosphoglycerol [extracellular space] <=> Glycerophosphoglycerol [periplasm]. Glycerophoglycerol transport via diffusion (extracellular to periplasm), encoded by ompC or ompF or ompN or phoE.
- Sn-Glycero-3-phospho-1-inositol [extracellular space] <=> Sn-Glycero-3-phospho-1-inositol [periplasm]. Glycero-3-phospho-1-inositol transport via diffusion (extracellular to periplasm), encoded by ompC or phoE or ompN or ompF.
- Glycerophosphoserine [extracellular space] <=> Glycerophosphoserine [periplasm]. Glycerophosphserine transport via diffusion (extracellular to periplasm), encoded by ompC or ompN or phoE or ompF.
- D-Glucose 6-phosphate [extracellular space] <=> D-Glucose 6-phosphate [periplasm]. Glucose 6-phosphate transport via diffusion (extracellular to periplasm), encoded by ompC or ompF or ompN or phoE.
- Alpha-D-Galactose 1-phosphate [extracellular space] <=> Alpha-D-Galactose 1-phosphate [periplasm]. D-galactose 1-phosphate transport via diffusion (extracellular to periplasm), encoded by ompC or phoE or ompN or ompF.
- Beta D-Galactose [extracellular space] <=> Beta D-Galactose [periplasm]. Beta D-galactose transport via diffusion (extracellular to periplasm), encoded by ompC or ompF or phoE or ompN.
- L-Galactonate [extracellular space] <=> L-Galactonate [periplasm]. L-galactonate transport via diffusion (extracellular to periplasm), encoded by phoE or ompN or ompF or ompC.
- D-Galactonate [extracellular space] <=> D-Galactonate [periplasm]. D-galactonate transport via diffusion (extracellular to periplasm), encoded by phoE or ompC or ompN or ompF.
- D-Galactarate [extracellular space] <=> D-Galactarate [periplasm]. D-galactarte transport via diffusion (extracellular to periplasm), encoded by ompN or phoE or ompC or ompF.
- Galactitol [extracellular space] <=> Galactitol [periplasm]. Galactitol transport via diffusion (extracellular to periplasm), encoded by ompN or phoE or ompC or ompF.
- D-Galacturonate [extracellular space] <=> D-Galacturonate [periplasm]. D-galacturonate transport via diffusion (extracellular to periplasm), encoded by ompN or phoE or ompC or ompF.
- D-Galactose [extracellular space] <=> D-Galactose [periplasm]. D-galactose transport via diffusion (extracellular to periplasm), encoded by ompN or phoE or ompC or ompF.
- D-Glucosamine 6-phosphate [extracellular space] <=> D-Glucosamine 6-phosphate [periplasm]. D-glucosamine 6-phosphate transport via diffusion (extracellular to periplasm), encoded by ompN or ompF or ompC or phoE.
- D-Glucosamine [extracellular space] <=> D-Glucosamine [periplasm]. D-glucosamine transport via diffusion (extracellular to periplasm), encoded by ompN or phoE or ompC or ompF.
- Gamma-butyrobetaine [extracellular space] <=> Gamma-butyrobetaine [periplasm]. Gamma-butyrobetaine transport via diffusion (extracellular to periplasm), encoded by ompC or phoE or ompN or ompF.
- GDP [extracellular space] <=> GDP [periplasm]. GDP transport via diffusion (extracellular to periplasm), encoded by ompF or ompN or phoE or ompC.
- D-Gluconate [extracellular space] <=> D-Gluconate [periplasm]. D-gluconate transport via diffusion (extracellular to periplasm), encoded by ompC or ompF or ompN or phoE.
- D-Glucarate [extracellular space] <=> D-Glucarate [periplasm]. D-glucarate transport via diffusion (extracellular to periplasm), encoded by phoE or ompC or ompN or ompF.
- D-Glucuronate 1-phosphate [extracellular space] <=> D-Glucuronate 1-phosphate [periplasm]. D-glucuronate 1-phosphate transport via diffusion (extracellular to periplasm), encoded by ompN or phoE or ompC or ompF.
- D-Glucuronate [extracellular space] <=> D-Glucuronate [periplasm]. D-glucuronat transport via diffusion (extracellular to periplasm), encoded by ompC or ompF or ompN or phoE.
- D-Glucose [extracellular space] <=> D-Glucose [periplasm]. Glucose transport via diffusion (extracellular to periplasm), encoded by ompC or ompN or phoE or ompF.
- D-Glucose [extracellular space] => D-Glucose [periplasm]. Glucose transport via diffusion (extracellular to periplasm), encoded by lamB.
- L-Glutamine [extracellular space] <=> L-Glutamine [periplasm]. L-glutamine transport via diffusion (extracellular to periplasm), encoded by phoE or ompN or ompC or ompF.
- L-Glutamate [extracellular space] <=> L-Glutamate [periplasm]. L-glutamate transport via diffusion (extracellular to periplasm), encoded by ompN or phoE or ompC or ompF.